One subsystem of 2702.481 (emmamglass/bacterialvaginosis_interactions), a genome-scale metabolic model of Gardnerella vaginalis: 6 reactions and 5 genes.
The model file names no subsystems; reactions are grouped by the subsystem or pathway that their identifiers have in BiGG, VMH, KEGG or MetaCyc, so a group may be only a fragment of its pathway.
Identifiers like gvh:HMPREF9231_1244 are KEGG genes, often of other species, which seem to stand in for this genome's matching genes.

1. 1.1.1.8-RXN, EC 1.1.1.94
   NAD + Glycerol-3-phosphate ⇌ NADH + H+ + Glycerone-phosphate  (cytosol)
   Genes: gvh:HMPREF9231_1244

2. Glycerol-3-Phosphate Dehydrogenase (Nad(P)+)-(Nadp), EC 1.1.1.94
   NADP + Glycerol-3-phosphate ⇌ NADPH + H+ + Glycerone-phosphate  (cytosol)
   Genes: gvh:HMPREF9231_1244

3. CTP:phosphatidate cytidyltransferase, EC 2.7.7.41
   CTP + 1,2-diacyl-sn-glycerol 3-phosphate ⇌ PPi + CDP-diacylglycerol  (cytosol)
   Genes: gvg:HMPREF0421_20811

4. Cdp-Diacylglycerol:Phosphatidylglycerol 3-Phosphatidyltransferase, EC 2.7.8.-
   CDP-diacylglycerol + Phosphatidylglycerol ⇌ Cardiolipin + CMP + H+  (cytosol)
   Genes: gvg:HMPREF0421_20814

5. CDPdiacylglycerol:sn-glycerol-3-phosphate 3-phosphatidyltransferase, EC 2.7.8.5
   Glycerol-3-phosphate + CDP-diacylglycerol ⇌ Phosphatidylglycerophosphate + CMP + H+  (cytosol)
   Genes: gvh:HMPREF9231_0710 or gvg:HMPREF0421_20870

6. CTP:sn-glycerol-3-phosphate cytidylyltransferase, EC 2.7.7.39
   CTP + Glycerol-3-phosphate ⇌ CDPglycerol + PPi  (cytosol)

Subsystem: Glycerophospholipid metabolism